KBase model GCF_001606025.1: Reactions with no subsystem (part 1 of 2)
Organism: Psychrobacter alimentarius
208 reactions and 192 genes.

1. FACOAL160(ISO), EC 6.2.1.3
   ATP + CoA + fa6 -> PPi + AMP + fa6coa  (cytosol)
   Genes: A3K91_RS12035 and A3K91_RS05835 and A3K91_RS08035 and A3K91_RS12040

2. isohexadecanoyl-1-acylglycerol-3-phosphate O-acyltransferase, EC 2.3.1.51
   fa6coa + 1-isohexadecanoyl-sn-glycerol 3-phosphate -> CoA + H+ + 1,2-diisohexadecanoyl-sn-glycerol 3-phosphate  (cytosol)
   Genes: A3K91_RS02305 and A3K91_RS13385

3. isohexadecanoyl-phosphatidate cytidylyltransferase, EC 2.7.7.41
   CTP + 1,2-diisohexadecanoyl-sn-glycerol 3-phosphate <-> PPi + H+ + CDP-1,2-diisohexadecanoylglycerol  (cytosol)
   Genes: A3K91_RS03590 and A3K91_RS04090

4. isohexadecanoyl-CDPdiacylglycerol-serine O-phosphatidyltransferase, EC 2.7.8.8
   L-Serine + CDP-1,2-diisohexadecanoylglycerol -> CMP + 2 H+ + Diisohexadecanoylphosphatidylserine  (cytosol)
   Genes: pssA

5. isohexadecanoyl-phosphatidylserine decarboxylase, EC 4.1.1.65
   2 H+ + Diisohexadecanoylphosphatidylserine <-> CO2 + Diisohexadecanoylphosphatidylethanolamine  (cytosol)
   Genes: asd

6. isohexadecanoyl-CDPdiacylglycerol:sn-glycerol-3-phosphate 3-phosphatidyltransferase, EC 2.7.8.5
   Glycerol-3-phosphate + CDP-1,2-diisohexadecanoylglycerol <-> CMP + Diisohexadecanoylphosphatidylglycerophosphate  (cytosol)
   Genes: pgsA

7. isohexadecanoyl-Phosphatidylglycerophosphate phosphohydrolase, EC 3.1.3.27
   H2O + Diisohexadecanoylphosphatidylglycerophosphate -> Phosphate + H+ + Diisohexadecanoylphosphatidylglycerol  (cytosol)
   Genes: A3K91_RS13260

8. isohexadecanoyl-cardiolipin synthase
   2 Diisohexadecanoylphosphatidylglycerol <-> Glycerol + Isohexadecanoylcardiolipin (B. subtilis)  (cytosol)
   Genes: A3K91_RS08920 and A3K91_RS03965

9. stearoyl-cardiolipin synthase
   2 Phosphatidylglycerol dioctadecanoyl <-> Glycerol + Stearoylcardiolipin (B. subtilis)  (cytosol)
   Genes: A3K91_RS08920 and A3K91_RS03965

10. isoheptadecanoyl-cardiolipin synthase
   2 Diisoheptadecanoylphosphatidylglycerol <-> Glycerol + Isoheptadecanoylcardiolipin (B. subtilis)  (cytosol)
   Genes: A3K91_RS08920 and A3K91_RS03965

11. anteisoheptadecanoyl-cardiolipin synthase
   2 Dianteisoheptadecanoylphosphatidylglycerol <-> Glycerol + Anteisoheptadecanoylcardiolipin (B. subtilis)  (cytosol)
   Genes: A3K91_RS08920 and A3K91_RS03965

12. myristoyl-cardiolipin synthase
   2 Phosphatidylglycerol ditetradecanoyl <-> Glycerol + Myristoylcardiolipin (B. subtilis)  (cytosol)
   Genes: A3K91_RS08920 and A3K91_RS03965

13. isopentadecanoyl-cardiolipin synthase
   2 Diisopentadecanoylphosphatidylglycerol <-> Glycerol + Isopentadecanoylcardiolipin (B. subtilis)  (cytosol)
   Genes: A3K91_RS08920 and A3K91_RS03965

14. palmitoyl-cardiolipin synthase
   2 Phosphatidylglycerol dihexadecanoyl <-> Glycerol + Palmitoylcardiolipin (B. subtilis)  (cytosol)
   Genes: A3K91_RS08920 and A3K91_RS03965

15. isotetradecanoyl-cardiolipin synthase
   2 Diisotetradecanoylphosphatidylglycerol <-> Glycerol + Isotetradecanoylcardiolipin (B. subtilis)  (cytosol)
   Genes: A3K91_RS08920 and A3K91_RS03965

16. anteisopentadecanoyl-cardiolipin synthase
   2 Dianteisopentadecanoylphosphatidylglycerol <-> Glycerol + Anteisopentadecanoylcardiolipin (B. subtilis)  (cytosol)
   Genes: A3K91_RS08920 and A3K91_RS03965

17. GramNegativeBiomass auto biomass
   35.5403 H2O + 40.1102 ATP + 0.00309647 NAD + 0.00309647 NADP + 0.00309647 CoA + 0.00309647 FAD + 0.00309647 Pyridoxal phosphate + 0.00309647 S-Adenosyl-L-methionine + 0.219088 L-Glutamate + 0.00309647 Heme + 0.00309647 Mn2+ + 0.50987 Glycine + 0.00309647 Zn2+ + 0.427934 L-Alanine + 0.135407 GTP + 0.285438 L-Lysine + 0.200831 L-Aspartate + 0.00309647 GSH + 0.00309647 Sulfate + 0.246697 L-Arginine + 0.0841036 CTP + 0.219088 L-Glutamine + 0.179456 L-Serine + 0.00309647 TPP + 0.00309647 Cu2+ + 0.127801 L-Methionine + 0.0908319 UTP + 0.00309647 Ca2+ + 0.0472019 L-Tryptophan + 0.154519 L-Phenylalanine + 0.120677 L-Tyrosine + 0.0761465 L-Cysteine + 0.00309647 Tetrahydrofolate + 0.00309647 Cl- + 0.375389 L-Leucine + 0.0182969 dATP + 0.00309647 Putrescine + 0.0792636 L-Histidine + 0.184355 L-Proline + 0.200831 L-Asparagine + 0.00309647 Co2+ + 0.352233 L-Valine + 0.211073 L-Threonine + 0.00309647 Calomide + 0.00309647 10-Formyltetrahydrofolate + 0.00309647 K+ + 0.00309647 Riboflavin + 0.0137467 dGTP + 0.00309647 Mg + 0.00309647 Spermidine + 0.241799 L-Isoleucine + 0.00309647 5-Methyltetrahydrofolate + 0.0137467 dCTP + 0.0182969 TTP + 0.00309647 Siroheme + 0.0250106 Bactoprenyl diphosphate + 0.00309647 Fe2+ + 0.00309647 fe3 + 0.00309647 ACP + 0.00309647 2-Demethylmenaquinone 8 + 0.0250106 core oligosaccharide lipid A + 0.00309647 Menaquinone 8 + 0.010648 phosphatidylethanolamine dioctadecanoyl + 0.010648 Phosphatidylglycerol dioctadecanoyl + 0.00309647 Ubiquinone-8 + 0.0250106 Peptidoglycan polymer (n subunits) + 0.010648 Diisoheptadecanoylphosphatidylethanolamine + 0.010648 Dianteisoheptadecanoylphosphatidylethanolamine + 0.010648 Diisoheptadecanoylphosphatidylglycerol + 0.010648 Dianteisoheptadecanoylphosphatidylglycerol + 0.010648 Stearoylcardiolipin (B. subtilis) + 0.010648 Isoheptadecanoylcardiolipin (B. subtilis) + 0.010648 Anteisoheptadecanoylcardiolipin (B. subtilis) + Protein biosynthesis + DNA replication + RNA transcription -> 40 ADP + 39.9969 Phosphate + 0.484605 PPi + 40 H+ + 0.00309647 Dimethylbenzimidazole + 0.00309647 Cobinamide + Biomass + 0.00309647 apo-ACP + 0.0250106 Peptidoglycan polymer (n-1 subunits)  (cytosol)

18. Peptidoglycan subunit synthesis
   Undecaprenyl-diphospho-N-acetylmuramoyl--N-acetylglucosamine-L-ala-D-glu-meso-2-6-diaminopimeloyl-D-ala-D-ala + Peptidoglycan polymer (n-1 subunits) <-> Bactoprenyl diphosphate + Peptidoglycan polymer (n subunits)  (cytosol)
   Genes: A3K91_RS12140 and mrcB

19. isohexadecanoyl-Diacylglycerol kinase, EC 2.7.1.107
   ATP + 1,2-Diisohexadecanoyl-sn-glycerol <-> ADP + 1,2-diisohexadecanoyl-sn-glycerol 3-phosphate  (cytosol)
   Genes: A3K91_RS03920

20. isohexadecanoyl-glycerol-3-phosphate O-acyltransferase, EC 2.3.1.15
   Glycerol-3-phosphate + fa6coa -> CoA + 1-isohexadecanoyl-sn-glycerol 3-phosphate  (cytosol)
   Genes: plsB

21. 14-methyl-pentadecanoyl-ACP:[acyl-carrier-protein] transferase, EC 2.3.1.0
   CoA + 2 H+ + 14-methyl-pentadecanoyl-ACP <-> fa6coa + ACP  (cytosol)
   Genes: mdcH and fabD

22. [Acyl-carrier-protein] acetyltransferase
   CoA + Myristoyl-ACP <-> Myristoyl-CoA + ACP  (cytosol)
   Genes: mdcH and fabD

23. myristoyl-glycerol-3-phosphate O-acyltransferase, EC 2.3.1.15
   Glycerol-3-phosphate + Myristoyl-CoA -> CoA + 1-tetradecanoyl-sn-glycerol 3-phosphate  (cytosol)
   Genes: plsB

24. myristoyl-1-acylglycerol-3-phosphate O-acyltransferase, EC 2.3.1.51
   H+ + Myristoyl-CoA + 1-tetradecanoyl-sn-glycerol 3-phosphate -> CoA + 1,2-ditetradecanoyl-sn-glycerol 3-phosphate  (cytosol)
   Genes: A3K91_RS02305 and A3K91_RS13385

25. stearyl-ACP:[acyl-carrier-protein] transferase, EC 2.3.1.3
   CoA + H+ + Octodecanoyl-ACP <-> strcoa + ACP  (cytosol)
   Genes: mdcH and fabD

26. stearoyl-1-acylglycerol-3-phosphate O-acyltransferase, EC 2.3.1.51
   H+ + strcoa + 1-octadecanoyl-sn-glycerol 3-phosphate -> CoA + 1,2-dioctadecanoyl-sn-glycerol 3-phosphate  (cytosol)
   Genes: A3K91_RS02305 and A3K91_RS13385

27. 13-methyl-tetra-decanoyl-ACP:[acyl-carrier-protein] transferase, EC 2.3.1.0
   CoA + 2 H+ + 13-methyl-tetra-decanoyl-ACP <-> fa3coa + ACP  (cytosol)
   Genes: mdcH and fabD

28. isopentadecanoyl-glycerol-3-phosphate O-acyltransferase, EC 2.3.1.15
   Glycerol-3-phosphate + fa3coa -> CoA + 1-isopentadecanoyl-sn-glycerol 3-phosphate  (cytosol)
   Genes: plsB

29. isopentadecanoyl-1-acylglycerol-3-phosphate O-acyltransferase, EC 2.3.1.51
   fa3coa + 1-isopentadecanoyl-sn-glycerol 3-phosphate -> CoA + H+ + 1,2-diisopentadecanoyl-sn-glycerol 3-phosphate  (cytosol)
   Genes: A3K91_RS02305 and A3K91_RS13385

30. isopentadecanoyl-Diacylglycerol kinase, EC 2.7.1.107
   ATP + 1,2-Diisopentadecanoyl-sn-glycerol <-> ADP + 1,2-diisopentadecanoyl-sn-glycerol 3-phosphate  (cytosol)
   Genes: A3K91_RS03920

31. isopentadecanoyl-phosphatidate cytidylyltransferase, EC 2.7.7.41
   CTP + 1,2-diisopentadecanoyl-sn-glycerol 3-phosphate <-> PPi + H+ + CDP-1,2-diisopentadecanoylglycerol  (cytosol)
   Genes: A3K91_RS03590 and A3K91_RS04090

32. isopentadecanoyl-CDPdiacylglycerol:sn-glycerol-3-phosphate 3-phosphatidyltransferase, EC 2.7.8.5
   Glycerol-3-phosphate + CDP-1,2-diisopentadecanoylglycerol <-> CMP + Diisopentadecanoylphosphatidylglycerophosphate  (cytosol)
   Genes: pgsA

33. isopentadecanoyl-Phosphatidylglycerophosphate phosphohydrolase, EC 3.1.3.27
   H2O + Diisopentadecanoylphosphatidylglycerophosphate -> Phosphate + H+ + Diisopentadecanoylphosphatidylglycerol  (cytosol)
   Genes: A3K91_RS13260

34. isopentadecanoyl-CDPdiacylglycerol-serine O-phosphatidyltransferase, EC 2.7.8.8
   L-Serine + CDP-1,2-diisopentadecanoylglycerol -> CMP + 2 H+ + Diisopentadecanoylphosphatidylserine  (cytosol)
   Genes: pssA

35. isopentadecanoyl-phosphatidylserine decarboxylase, EC 4.1.1.65
   2 H+ + Diisopentadecanoylphosphatidylserine <-> CO2 + Diisopentadecanoylphosphatidylethanolamine  (cytosol)
   Genes: asd

36. 2-methylbutanoyl-CoA:[acyl-carrier-protein] transferase, EC 2.3.1.0
   2-Methylbutyryl-CoA + ACP <-> CoA + H+ + 2-methylbutyryl-ACP  (cytosol)
   Genes: mdcH and fabD

37. 4-methyl-3-oxo-hexanoyl-ACP:malonyl-[acyl-carrier-protein] C-acyltransferase (decarboxylating), EC 2.3.1.0
   Malonyl-acyl-carrierprotein- + 2-methylbutyryl-ACP -> CO2 + ACP + 4-methyl-3-oxo-hexanoyl-ACP  (cytosol)
   Genes: fabF and A3K91_RS07060

38. 2-methylpropionyl-CoA:[acyl-carrier-protein] transferase, EC 2.3.1.0
   Isobutyryl-CoA + ACP <-> CoA + H+ + isobutyryl-ACP  (cytosol)
   Genes: mdcH and fabD

39. 2-methylpropionyl-ACP:malonyl-[acyl-carrier-protein] C-acyltransferase (decarboxylating), EC 2.3.1.0
   Malonyl-acyl-carrierprotein- + isobutyryl-ACP -> CO2 + ACP + 4-methyl-3-oxo-pentanoyl-ACP  (cytosol)
   Genes: fabF and A3K91_RS07060

40. 14-methyl-hexa-decanoyl-ACP:[acyl-carrier-protein] transferase, EC 2.3.1.0
   CoA + 2 H+ + 14-methyl-hexa-decanoyl-ACP <-> fa12coa + ACP  (cytosol)
   Genes: mdcH and fabD

41. anteisoheptadecanoyl-1-acylglycerol-3-phosphate O-acyltransferase, EC 2.3.1.51
   fa12coa + 1-anteisoheptadecanoyl-sn-glycerol 3-phosphate -> CoA + H+ + 1,2-dianteisoheptadecanoyl-sn-glycerol 3-phosphate  (cytosol)
   Genes: A3K91_RS02305 and A3K91_RS13385

42. anteisoheptadecanoyl-Diacylglycerol kinase, EC 2.7.1.107
   ATP + 1,2-Dianteisoheptadecanoyl-sn-glycerol <-> ADP + 1,2-dianteisoheptadecanoyl-sn-glycerol 3-phosphate  (cytosol)
   Genes: A3K91_RS03920

43. anteisoheptadecanoyl-phosphatidate cytidylyltransferase, EC 2.7.7.41
   CTP + 1,2-dianteisoheptadecanoyl-sn-glycerol 3-phosphate <-> PPi + H+ + CDP-1,2-dianteisoheptadecanoylglycerol  (cytosol)
   Genes: A3K91_RS03590 and A3K91_RS04090

44. anteisoheptadecanoyl-CDPdiacylglycerol-serine O-phosphatidyltransferase, EC 2.7.8.8
   L-Serine + CDP-1,2-dianteisoheptadecanoylglycerol -> CMP + 2 H+ + Dianteisoheptadecanoylphosphatidylserine  (cytosol)
   Genes: pssA

45. anteisoheptadecanoyl-phosphatidylserine decarboxylase, EC 4.1.1.65
   2 H+ + Dianteisoheptadecanoylphosphatidylserine <-> CO2 + Dianteisoheptadecanoylphosphatidylethanolamine  (cytosol)
   Genes: asd

46. anteisoheptadecanoyl-CDPdiacylglycerol:sn-glycerol-3-phosphate 3-phosphatidyltransferase, EC 2.7.8.5
   Glycerol-3-phosphate + CDP-1,2-dianteisoheptadecanoylglycerol <-> CMP + Dianteisoheptadecanoylphosphatidylglycerophosphate  (cytosol)
   Genes: pgsA

47. anteisoheptadecanoyl-Phosphatidylglycerophosphate phosphohydrolase, EC 3.1.3.27
   H2O + Dianteisoheptadecanoylphosphatidylglycerophosphate -> Phosphate + H+ + Dianteisoheptadecanoylphosphatidylglycerol  (cytosol)
   Genes: A3K91_RS13260

48. anteisoheptadecanoyl-glycerol-3-phosphate O-acyltransferase, EC 2.3.1.15
   Glycerol-3-phosphate + fa12coa -> CoA + 1-anteisoheptadecanoyl-sn-glycerol 3-phosphate  (cytosol)
   Genes: plsB

49. 12-methyl-tetra-decanoyl-ACP:[acyl-carrier-protein] transferase, EC 2.3.1.0
   CoA + 2 H+ + 12-methyl-tetra-decanoyl-ACP <-> fa4coa + ACP  (cytosol)
   Genes: mdcH and fabD

50. anteisopentadecanoyl-glycerol-3-phosphate O-acyltransferase, EC 2.3.1.15
   Glycerol-3-phosphate + fa4coa -> CoA + 1-anteisopentadecanoyl-sn-glycerol 3-phosphate  (cytosol)
   Genes: plsB

51. anteisopentadecanoyl-1-acylglycerol-3-phosphate O-acyltransferase, EC 2.3.1.51
   fa4coa + 1-anteisopentadecanoyl-sn-glycerol 3-phosphate -> CoA + H+ + 1,2-dianteisopentadecanoyl-sn-glycerol 3-phosphate  (cytosol)
   Genes: A3K91_RS02305 and A3K91_RS13385

52. anteisopentadecanoyl-phosphatidate cytidylyltransferase, EC 2.7.7.41
   CTP + 1,2-dianteisopentadecanoyl-sn-glycerol 3-phosphate <-> PPi + H+ + CDP-1,2-dianteisopentadecanoylglycerol  (cytosol)
   Genes: A3K91_RS03590 and A3K91_RS04090

53. anteisopentadecanoyl-CDPdiacylglycerol-serine O-phosphatidyltransferase, EC 2.7.8.8
   L-Serine + CDP-1,2-dianteisopentadecanoylglycerol -> CMP + 2 H+ + Dianteisopentadecanoylphosphatidylserine  (cytosol)
   Genes: pssA

54. anteisopentadecanoyl-phosphatidylserine decarboxylase, EC 4.1.1.65
   2 H+ + Dianteisopentadecanoylphosphatidylserine <-> CO2 + Dianteisopentadecanoylphosphatidylethanolamine  (cytosol)
   Genes: asd

55. anteisopentadecanoyl-CDPdiacylglycerol:sn-glycerol-3-phosphate 3-phosphatidyltransferase, EC 2.7.8.5
   Glycerol-3-phosphate + CDP-1,2-dianteisopentadecanoylglycerol <-> CMP + Dianteisopentadecanoylphosphatidylglycerophosphate  (cytosol)
   Genes: pgsA

56. anteisopentadecanoyl-Phosphatidylglycerophosphate phosphohydrolase, EC 3.1.3.27
   H2O + Dianteisopentadecanoylphosphatidylglycerophosphate -> Phosphate + H+ + Dianteisopentadecanoylphosphatidylglycerol  (cytosol)
   Genes: A3K91_RS13260

57. anteisopentadecanoyl-Diacylglycerol kinase, EC 2.7.1.107
   ATP + 1,2-Dianteisopentadecanoyl-sn-glycerol <-> ADP + 1,2-dianteisopentadecanoyl-sn-glycerol 3-phosphate  (cytosol)
   Genes: A3K91_RS03920

58. 12-methyl-tridecanoyl-ACP:[acyl-carrier-protein] transferase, EC 2.3.1.0
   CoA + 2 H+ + 12-methyl-tridecanoyl-ACP <-> fa1coa + ACP  (cytosol)
   Genes: mdcH and fabD

59. isotetradecanoyl-1-acylglycerol-3-phosphate O-acyltransferase, EC 2.3.1.51
   fa1coa + 1-isotetradecanoyl-sn-glycerol 3-phosphate -> CoA + H+ + 1,2-diisotetradecanoyl-sn-glycerol 3-phosphate  (cytosol)
   Genes: A3K91_RS02305 and A3K91_RS13385

60. isotetradecanoyl-phosphatidate cytidylyltransferase, EC 2.7.7.41
   CTP + 1,2-diisotetradecanoyl-sn-glycerol 3-phosphate <-> PPi + H+ + CDP-1,2-diisotetradecanoylglycerol  (cytosol)
   Genes: A3K91_RS03590 and A3K91_RS04090

61. isotetradecanoyl-CDPdiacylglycerol-serine O-phosphatidyltransferase, EC 2.7.8.8
   L-Serine + CDP-1,2-diisotetradecanoylglycerol -> CMP + 2 H+ + Diisotetradecanoylphosphatidylserine  (cytosol)
   Genes: pssA

62. isotetradecanoyl-phosphatidylserine decarboxylase, EC 4.1.1.65
   2 H+ + Diisotetradecanoylphosphatidylserine <-> CO2 + Diisotetradecanoylphosphatidylethanolamine  (cytosol)
   Genes: asd

63. isotetradecanoyl-CDPdiacylglycerol:sn-glycerol-3-phosphate 3-phosphatidyltransferase, EC 2.7.8.5
   Glycerol-3-phosphate + CDP-1,2-diisotetradecanoylglycerol <-> CMP + Diisotetradecanoylphosphatidylglycerophosphate  (cytosol)
   Genes: pgsA

64. isotetradecanoyl-Phosphatidylglycerophosphate phosphohydrolase, EC 3.1.3.27
   H2O + Diisotetradecanoylphosphatidylglycerophosphate -> Phosphate + H+ + Diisotetradecanoylphosphatidylglycerol  (cytosol)
   Genes: A3K91_RS13260

65. isotetradecanoyl-Diacylglycerol kinase, EC 2.7.1.107
   ATP + 1,2-Diisotetradecanoyl-sn-glycerol <-> ADP + 1,2-diisotetradecanoyl-sn-glycerol 3-phosphate  (cytosol)
   Genes: A3K91_RS03920

66. isotetradecanoyl-glycerol-3-phosphate O-acyltransferase, EC 2.3.1.15
   Glycerol-3-phosphate + fa1coa -> CoA + 1-isotetradecanoyl-sn-glycerol 3-phosphate  (cytosol)
   Genes: plsB

67. 15-methyl-hexa-decanoyl-ACP:[acyl-carrier-protein] transferase, EC 2.3.1.0
   CoA + 2 H+ + 15-methyl-hexa-decanoyl-ACP <-> fa11coa + ACP  (cytosol)
   Genes: mdcH and fabD

68. isoheptadecanoyl-glycerol-3-phosphate O-acyltransferase, EC 2.3.1.15
   Glycerol-3-phosphate + fa11coa -> CoA + 1-isoheptadecanoyl-sn-glycerol 3-phosphate  (cytosol)
   Genes: plsB

69. isoheptadecanoyl-1-acylglycerol-3-phosphate O-acyltransferase, EC 2.3.1.51
   fa11coa + 1-isoheptadecanoyl-sn-glycerol 3-phosphate -> CoA + H+ + 1,2-diisoheptadecanoyl-sn-glycerol 3-phosphate  (cytosol)
   Genes: A3K91_RS02305 and A3K91_RS13385

70. isoheptadecanoyl-Diacylglycerol kinase, EC 2.7.1.107
   ATP + 1,2-Diisoheptadecanoyl-sn-glycerol <-> ADP + 1,2-diisoheptadecanoyl-sn-glycerol 3-phosphate  (cytosol)
   Genes: A3K91_RS03920

71. isoheptadecanoyl-phosphatidate cytidylyltransferase, EC 2.7.7.41
   CTP + 1,2-diisoheptadecanoyl-sn-glycerol 3-phosphate <-> PPi + H+ + CDP-1,2-diisoheptadecanoylglycerol  (cytosol)
   Genes: A3K91_RS03590 and A3K91_RS04090

72. isoheptadecanoyl-CDPdiacylglycerol-serine O-phosphatidyltransferase, EC 2.7.8.8
   L-Serine + CDP-1,2-diisoheptadecanoylglycerol -> CMP + 2 H+ + Diisoheptadecanoylphosphatidylserine  (cytosol)
   Genes: pssA

73. isoheptadecanoyl-phosphatidylserine decarboxylase, EC 4.1.1.65
   2 H+ + Diisoheptadecanoylphosphatidylserine <-> CO2 + Diisoheptadecanoylphosphatidylethanolamine  (cytosol)
   Genes: asd

74. isoheptadecanoyl-CDPdiacylglycerol:sn-glycerol-3-phosphate 3-phosphatidyltransferase, EC 2.7.8.5
   Glycerol-3-phosphate + CDP-1,2-diisoheptadecanoylglycerol <-> CMP + Diisoheptadecanoylphosphatidylglycerophosphate  (cytosol)
   Genes: pgsA

75. isoheptadecanoyl-Phosphatidylglycerophosphate phosphohydrolase, EC 3.1.3.27
   H2O + Diisoheptadecanoylphosphatidylglycerophosphate -> Phosphate + H+ + Diisoheptadecanoylphosphatidylglycerol  (cytosol)
   Genes: A3K91_RS13260

76. 3-methylbutanoyl-CoA:[acyl-carrier-protein] transferase, EC 2.3.1.0
   Isovaleryl-CoA + ACP <-> CoA + H+ + isovaleryl-ACP  (cytosol)
   Genes: mdcH and fabD

77. 3-methylbutanoyl-ACP:malonyl-[acyl-carrier-protein] C-acyltransferase (decarboxylating), EC 2.3.1.0
   Malonyl-acyl-carrierprotein- + isovaleryl-ACP -> CO2 + ACP + 5-methyl-3-oxo-hexanoyl-ACP  (cytosol)
   Genes: fabF and A3K91_RS07060

78. 5-methyl-3-oxo-hexanoyl-ACP:NADP+ oxidoreductase, EC 1.1.1.0
   NADPH + H+ + 5-methyl-3-oxo-hexanoyl-ACP <-> NADP + 5-methyl-3-hydroxy-hexanoyl-ACP  (cytosol)
   Genes: A3K91_RS05205 and A3K91_RS06990 and A3K91_RS11395 and budC and A3K91_RS02420 and A3K91_RS11875 and fabG

79. 5-methyl-3-hydroxy-hexanoyl-ACP hydro-lyase, EC 4.2.1.0
   5-methyl-3-hydroxy-hexanoyl-ACP -> H2O + 5-methyl-trans-hex-2-enoyl-ACP  (cytosol)

80. 5-methyl-trans-hex-2-enoyl-ACP:NAD+ oxidoreductase (A-specific), EC 1.3.1.0
   NADH + H+ + 5-methyl-trans-hex-2-enoyl-ACP -> NAD + 5-methyl-hexanoyl-ACP  (cytosol)
   Genes: A3K91_RS07155

81. 5-methyl-hexanoyl-ACP:malonyl-[acyl-carrier-protein] C-acyltransferase (decarboxylating), EC 2.3.1.0
   Malonyl-acyl-carrierprotein- + 5-methyl-hexanoyl-ACP -> CO2 + ACP + 7-methyl-3-oxo-octanoyl-ACP  (cytosol)
   Genes: fabF and A3K91_RS07060

82. 7-methyl-3-oxo-octanoyl-ACP:NADP+ oxidoreductase, EC 1.1.1.0
   NADPH + H+ + 7-methyl-3-oxo-octanoyl-ACP <-> NADP + 7-methyl-3-hydroxy-octanoyl-ACP  (cytosol)
   Genes: A3K91_RS05205 and A3K91_RS06990 and A3K91_RS11395 and budC and A3K91_RS02420 and A3K91_RS11875 and fabG

83. 7-methyl-3-hydroxy-octanoyl-ACP hydro-lyase, EC 4.2.1.0
   7-methyl-3-hydroxy-octanoyl-ACP -> H2O + 7-methyl-trans-oct-2-enoyl-ACP  (cytosol)

84. 7-methyl-trans-oct-2-enoyl-ACP:NAD+ oxidoreductase (A-specific), EC 1.3.1.0
   NADH + H+ + 7-methyl-trans-oct-2-enoyl-ACP -> NAD + 7-methyl-octanoyl-ACP  (cytosol)
   Genes: A3K91_RS07155

85. 7-methyl-octanoyl-ACP:malonyl-[acyl-carrier-protein] C-acyltransferase (decarboxylating), EC 2.3.1.0
   Malonyl-acyl-carrierprotein- + 7-methyl-octanoyl-ACP -> CO2 + ACP + 9-methyl-3-oxo-decanoyl-ACP  (cytosol)
   Genes: fabF and A3K91_RS07060

86. 9-methyl-3-oxo-decanoyl-ACP:NADP+ oxidoreductase, EC 1.1.1.0
   NADPH + H+ + 9-methyl-3-oxo-decanoyl-ACP <-> NADP + 9-methyl-3-hydroxy-decanoyl-ACP  (cytosol)
   Genes: A3K91_RS05205 and A3K91_RS06990 and A3K91_RS11395 and budC and A3K91_RS02420 and A3K91_RS11875 and fabG

87. 9-methyl-3-hydroxy-decanoyl-ACP hydro-lyase, EC 4.2.1.0
   9-methyl-3-hydroxy-decanoyl-ACP -> H2O + 9-methyl-trans-dec-2-enoyl-ACP  (cytosol)

88. 9-methyl-trans-dec-2-enoyl-ACP:NAD+ oxidoreductase (A-specific), EC 1.3.1.0
   NADH + H+ + 9-methyl-trans-dec-2-enoyl-ACP -> NAD + 9-methyl-decanoyl-ACP  (cytosol)
   Genes: A3K91_RS07155

89. 9-methyl-decanoyl-ACP:malonyl-[acyl-carrier-protein] C-acyltransferase (decarboxylating), EC 2.3.1.0
   Malonyl-acyl-carrierprotein- + 9-methyl-decanoyl-ACP -> CO2 + ACP + 11-methyl-3-oxo-dodecanoyl-ACP  (cytosol)
   Genes: fabF and A3K91_RS07060

90. 11-methyl-3-oxo-dodecanoyl-ACP:NADP+ oxidoreductase, EC 1.1.1.0
   NADPH + H+ + 11-methyl-3-oxo-dodecanoyl-ACP <-> NADP + 11-methyl-3-hydroxy-dodecanoyl-ACP  (cytosol)
   Genes: A3K91_RS05205 and A3K91_RS06990 and A3K91_RS11395 and budC and A3K91_RS02420 and A3K91_RS11875 and fabG

91. 11-methyl-3-hydroxy-dodecanoyl-ACP hydro-lyase, EC 4.2.1.0
   11-methyl-3-hydroxy-dodecanoyl-ACP -> H2O + 11-methyl-trans-dodec-2-enoyl-ACP  (cytosol)

92. 11-methyl-trans-dodec-2-enoyl-ACP:NAD+ oxidoreductase (A-specific), EC 1.3.1.0
   NADH + H+ + 11-methyl-trans-dodec-2-enoyl-ACP -> NAD + 11-methyl-dodecanoyl-ACP  (cytosol)
   Genes: A3K91_RS07155

93. 11-methyl-dodecanoyl-ACP:malonyl-[acyl-carrier-protein] C-acyltransferase (decarboxylating), EC 2.3.1.0
   Malonyl-acyl-carrierprotein- + 11-methyl-dodecanoyl-ACP -> CO2 + ACP + 13-methyl-3-oxo-tetra-decanoyl-ACP  (cytosol)
   Genes: fabF and A3K91_RS07060

94. 13-methyl-3-oxo-tetra-decanoyl-ACP:NADP+ oxidoreductase, EC 1.1.1.0
   NADPH + H+ + 13-methyl-3-oxo-tetra-decanoyl-ACP <-> NADP + 13-methyl-3-hydroxy-tetra-decanoyl-ACP  (cytosol)
   Genes: A3K91_RS05205 and A3K91_RS06990 and A3K91_RS11395 and budC and A3K91_RS02420 and A3K91_RS11875 and fabG

95. 13-methyl-3-hydroxy-tetra-decanoyl-ACP hydro-lyase, EC 4.2.1.0
   13-methyl-3-hydroxy-tetra-decanoyl-ACP -> H2O + 13-methyl-trans-tetra-dec-2-enoyl-ACP  (cytosol)